One subsystem of lane122s000532_bin.1.p (franciscozorrilla/soil_auxo), a genome-scale metabolic model of an organism or community that the file does not name: 91 reactions and 60 genes.
The model file names no subsystems; reactions are grouped by the subsystem or pathway that their identifiers have in BiGG, VMH, KEGG or MetaCyc, so a group may be only a fragment of its pathway.

1. 2',3'-cyclic-nucleotide phosphodiesterase (UMP) (periplasm), EC 3.1.4.16
   2',3'-Cyclic UMP + H2O → 3 UMP + H+  (periplasm)
   Genes: NODE_1_length_1542392_cov_147_430823_762
   Rhea 27878, 27879; KEGG R03538; MetaNetX MNXR94723

2. 3'-nucleotidase (UMP) (periplasm), EC 3.1.3.6
   3 UMP + H2O → Phosphate + Uridine  (periplasm)
   Genes: NODE_1_length_1542392_cov_147_430823_762
   Rhea 27890, 27891; KEGG R01877; MetaNetX MNXR94932

3. 2',3'-cyclic-nucleotide phosphodiesterase (CMP) (periplasm), EC 3.1.4.16
   2',3'-Cyclic CMP + H2O → 3 CMP + H+  (periplasm)
   Genes: NODE_1_length_1542392_cov_147_430823_762
   Rhea 27882, 27883; KEGG R03929; MetaNetX MNXR94724

4. 3'-nucleotidase (CMP) (periplasm), EC 3.1.3.6
   3 CMP + H2O → Cytidine + Phosphate  (periplasm)
   Genes: NODE_1_length_1542392_cov_147_430823_762
   Rhea 27894, 27895; KEGG R02370; MetaNetX MNXR94934

5. 2',3'-cyclic-nucleotide phosphodiesterase (AMP) (periplasm), EC 3.1.4.16
   2',3'-Cyclic AMP + H2O → 3 AMP + H+  (periplasm)
   Genes: NODE_1_length_1542392_cov_147_430823_762
   Rhea 27886, 27887; KEGG R03537; MetaNetX MNXR94722

6. 3'-nucleotidase (AMP) (periplasm), EC 3.1.3.6
   3 AMP + H2O → Adenosine + Phosphate  (periplasm)
   Genes: NODE_1_length_1542392_cov_147_430823_762
   Rhea 27898, 27899; KEGG R01562; MetaNetX MNXR94935

7. 2',3'-cyclic-nucleotide phosphodiesterase (GMP) (periplasm), EC 3.1.4.16
   2',3'-Cyclic GMP + H2O → Guanosine 3 phosphate + H+  (periplasm)
   Genes: NODE_1_length_1542392_cov_147_430823_762
   Rhea 27858, 27859; KEGG R05135; MetaNetX MNXR94725

8. 3'-nucleotidase (GMP) (periplasm), EC 3.1.3.6
   Guanosine 3 phosphate + H2O → Guanosine + Phosphate  (periplasm)
   Genes: NODE_1_length_1542392_cov_147_430823_762
   Rhea 27862, 27863; KEGG R02148; MetaNetX MNXR94936

9. Adenylate kinase, EC 2.7.4.3
   AMP + ATP ⇌ 2 ADP  (cytosol)
   Genes: NODE_24_length_2246_cov_8_820655_1
   Rhea 12973, 12974; KEGG R00127; MetaNetX MNXR95450

10. ADPribose diphosphatase, EC 3.6.1.13
   ADPribose + H2O → AMP + 2 H+ + Alpha-D-Ribose 5-phosphate  (cytosol)
   Genes: NODE_1_length_1542392_cov_147_430823_728 or NODE_1_length_1542392_cov_147_430823_791 or NODE_5_length_267825_cov_149_979145_60
   MetaNetX MNXR95480

11. ATP amine hydrolysis (spontaneous), EC 3.5.4.17, 3.5.4.18
   ATP + H2O + H+ → ITP + Ammonium  (cytosol)
   Genes: none (spontaneous)
   Rhea 13037, 13038; KEGG R00088; MetaNetX MNXR96130

12. Nucleoside-triphosphatase (ITP), EC 3.6.1.5
   H2O + ITP → H+ + IDP + Phosphate  (cytosol)
   Genes: NODE_1_length_1542392_cov_147_430823_1027 or NODE_1_length_1542392_cov_147_430823_214
   Rhea 28330, 28331; KEGG R00719; MetaNetX MNXR100892

13. Nucleoside triphosphate pyrophosphorylase (itp), EC 3.6.1.-, 3.6.1.8, 3.6.1.9
   H2O + ITP → H+ + IMP + Diphosphate  (cytosol)
   Genes: NODE_11_length_48513_cov_170_153956_22 or NODE_1_length_1542392_cov_147_430823_413
   Rhea 29399, 29400; KEGG R00720; MetaNetX MNXR102056

14. Cytosine deaminase, EC 3.5.4.1
   Cytosine + H2O + H+ → Ammonium + Uracil  (cytosol)
   Genes: NODE_1_length_1542392_cov_147_430823_406
   Rhea 20605, 20606; KEGG R00974; MetaNetX MNXR96927

15. Deoxyuridine phosphorylase, EC 2.4.2.1, 2.4.2.2, 2.4.2.3, 2.4.2.4
   Deoxyuridine + Phosphate ⇌ 2-Deoxy-D-ribose 1-phosphate + Uracil  (cytosol)
   Genes: NODE_2_length_1413223_cov_135_813849_951
   Rhea 22824, 22825; KEGG R02484; MetaNetX MNXR97818

16. Purine-nucleoside phosphorylase (Deoxyadenosine), EC 2.4.2.1
   Deoxyadenosine + Phosphate ⇌ 2-Deoxy-D-ribose 1-phosphate + Adenine  (cytosol)
   Genes: NODE_1_length_1542392_cov_147_430823_799 or NODE_2_length_1413223_cov_135_813849_586
   Rhea 27742, 27743; KEGG R02557; MetaNetX MNXR103344

17. Purine-nucleoside phosphorylase (Deoxyguanosine), EC 2.4.2.1, 2.4.2.4
   Deoxyguanosine + Phosphate ⇌ 2-Deoxy-D-ribose 1-phosphate + Guanine  (cytosol)
   Genes: NODE_1_length_1542392_cov_147_430823_799 or NODE_2_length_1413223_cov_135_813849_586
   Rhea 27738, 27739; KEGG R01969; MetaNetX MNXR103346

18. Purine-nucleoside phosphorylase (Deoxyinosine), EC 2.4.2.1, 2.4.2.4
   Deoxyinosine + Phosphate ⇌ 2-Deoxy-D-ribose 1-phosphate + Hypoxanthine  (cytosol)
   Genes: NODE_1_length_1542392_cov_147_430823_799 or NODE_2_length_1413223_cov_135_813849_586
   Rhea 27750, 27751; KEGG R02748; MetaNetX MNXR103348

19. Thymidine phosphorylase, EC 2.4.2.2, 2.4.2.4
   Phosphate + Thymidine ⇌ 2-Deoxy-D-ribose 1-phosphate + Thymine  (cytosol)
   Genes: NODE_2_length_1413223_cov_135_813849_951
   Rhea 16037, 16038; KEGG R01570; MetaNetX MNXR104887

20. Hypoxanthine phosphoribosyltransferase (Hypoxanthine), EC 2.4.2.8
   Hypoxanthine + 5-Phospho-alpha-D-ribose 1-diphosphate → IMP + Diphosphate  (cytosol)
   Genes: NODE_11_length_48513_cov_170_153956_14 or NODE_1_length_1542392_cov_147_430823_84 or NODE_4_length_390096_cov_162_511842_287
   Rhea 17973, 17974; KEGG R01132; MetaNetX MNXR100752

21. Purine-nucleoside phosphorylase (Inosine), EC 2.4.2.1, 2.4.2.15
   Inosine + Phosphate ⇌ Hypoxanthine + Alpha-D-Ribose 1-phosphate  (cytosol)
   Genes: NODE_1_length_1542392_cov_147_430823_799 or NODE_2_length_1413223_cov_135_813849_586
   Rhea 27646, 27647; KEGG R01863; MetaNetX MNXR103347

22. Purine-nucleoside phosphorylase (Adenosine), EC 2.4.2.1
   Adenosine + Phosphate ⇌ Adenine + Alpha-D-Ribose 1-phosphate  (cytosol)
   Genes: NODE_1_length_1542392_cov_147_430823_799 or NODE_2_length_1413223_cov_135_813849_586
   Rhea 27642, 27643; KEGG R01561; MetaNetX MNXR103343

23. Adenine deaminase, EC 3.5.4.2
   Adenine + H2O + H+ → Hypoxanthine + Ammonium  (cytosol)
   Genes: NODE_1_length_1542392_cov_147_430823_1433 or NODE_3_length_604838_cov_116_876490_550
   Rhea 23688, 23689; KEGG R01244; MetaNetX MNXR95443

24. Adenine phosphoribosyltransferase, EC 2.4.2.7, 2.4.2.8
   Adenine + 5-Phospho-alpha-D-ribose 1-diphosphate → AMP + Diphosphate  (cytosol)
   Genes: NODE_1_length_1542392_cov_147_430823_482
   Rhea 16609, 16610; KEGG R00190; MetaNetX MNXR95482

25. Purine-nucleoside phosphorylase (Guanosine), EC 2.4.2.1, 2.4.2.15
   Guanosine + Phosphate ⇌ Guanine + Alpha-D-Ribose 1-phosphate  (cytosol)
   Genes: NODE_1_length_1542392_cov_147_430823_799 or NODE_2_length_1413223_cov_135_813849_586
   Rhea 13233, 13234; KEGG R02147; MetaNetX MNXR103345

26. Guanine phosphoribosyltransferase, EC 2.4.2.22, 2.4.2.7, 2.4.2.8
   Guanine + 5-Phospho-alpha-D-ribose 1-diphosphate → GMP + Diphosphate  (cytosol)
   Genes: NODE_11_length_48513_cov_170_153956_14 or NODE_1_length_1542392_cov_147_430823_84 or NODE_4_length_390096_cov_162_511842_287
   Rhea 25424, 25425; KEGG R01229; MetaNetX MNXR100409

27. Guanylate kinase (GMP:ATP), EC 2.7.4.8
   ATP + GMP ⇌ ADP + GDP  (cytosol)
   Genes: NODE_1_length_1542392_cov_147_430823_1017
   Rhea 20780, 20781; KEGG R00332; MetaNetX MNXR100144

28. 5'-nucleotidase (GMP), EC 3.1.3.5
   GMP + H2O → Guanosine + Phosphate  (cytosol)
   Genes: NODE_1_length_1542392_cov_147_430823_762
   Rhea 27714, 27715; KEGG R01227; MetaNetX MNXR100381

29. Purine-nucleoside phosphorylase (Xanthosine), EC 2.4.2.-, 2.4.2.1
   Phosphate + Xanthosine ⇌ Alpha-D-Ribose 1-phosphate + Xanthine  (cytosol)
   Genes: NODE_1_length_1542392_cov_147_430823_799 or NODE_2_length_1413223_cov_135_813849_586
   Rhea 27638, 27639; KEGG R02297; MetaNetX MNXR103349

30. Pyrimidine-nucleoside phosphorylase (uracil), EC 2.4.2.2, 2.4.2.3
   Phosphate + Uridine ⇌ Alpha-D-Ribose 1-phosphate + Uracil  (cytosol)
   Genes: NODE_2_length_1413223_cov_135_813849_951
   Rhea 24388, 24389; KEGG R01876; MetaNetX MNXR103377

31. Uracil phosphoribosyltransferase, EC 2.4.2.9
   5-Phospho-alpha-D-ribose 1-diphosphate + Uracil → Diphosphate + UMP  (cytosol)
   Genes: NODE_1_length_1542392_cov_147_430823_996 or NODE_4_length_390096_cov_162_511842_243
   Rhea 13017, 13018; KEGG R00966; MetaNetX MNXR105142

32. 5'-nucleotidase (UMP), EC 3.1.3.5
   H2O + UMP → Phosphate + Uridine  (cytosol)
   Genes: NODE_1_length_1542392_cov_147_430823_1538 or NODE_1_length_1542392_cov_147_430823_762 or NODE_4_length_390096_cov_162_511842_154
   Rhea 29359, 29360; KEGG R00963; MetaNetX MNXR102032

33. Uridine kinase  ATPUridine, EC 2.7.1.213, 2.7.1.48
   ATP + Uridine → ADP + H+ + UMP  (cytosol)
   Genes: NODE_1_length_1542392_cov_147_430823_509 or NODE_3_length_604838_cov_116_876490_575
   Rhea 16825, 16826; KEGG R00964; MetaNetX MNXR105162

34. UMP kinase, EC 2.7.4.14, 2.7.4.22, 2.7.4.4
   ATP + UMP ⇌ ADP + UDP  (cytosol)
   Genes: NODE_1_length_1542392_cov_147_430823_1063 or NODE_2_length_1413223_cov_135_813849_619 or NODE_2_length_1413223_cov_135_813849_871
   Rhea 24400, 24401; KEGG R00158; MetaNetX MNXR105118

35. Uridine kinase (GTP:Uridine), EC 2.7.1.48
   GTP + Uridine → GDP + H+ + UMP  (cytosol)
   Genes: NODE_1_length_1542392_cov_147_430823_509 or NODE_3_length_604838_cov_116_876490_575
   Rhea 27650, 27651; KEGG R00968; MetaNetX MNXR105163

36. Xanthine phosphoribosyltransferase, EC 2.4.2.22, 2.4.2.8
   5-Phospho-alpha-D-ribose 1-diphosphate + Xanthine → Diphosphate + Xanthosine 5'-phosphate  (cytosol)
   Genes: NODE_11_length_48513_cov_170_153956_32 or NODE_2_length_1413223_cov_135_813849_689 or NODE_4_length_390096_cov_162_511842_287
   Rhea 10800, 10801; KEGG R02142; MetaNetX MNXR105243

37. 5'-nucleotidase (XMP), EC 3.1.3.5
   H2O + Xanthosine 5'-phosphate → Phosphate + Xanthosine  (cytosol)
   Genes: NODE_1_length_1542392_cov_147_430823_762
   Rhea 28530, 28531; KEGG R02719; MetaNetX MNXR102029

38. Cytidylate kinase (CMP), EC 2.7.4.14, 2.7.4.25
   ATP + CMP ⇌ ADP + CDP  (cytosol)
   Genes: NODE_2_length_1413223_cov_135_813849_619
   Rhea 11600, 11601; KEGG R00512; MetaNetX MNXR97047

39. Nucleoside-diphosphate kinase (ATP:CDP), EC 2.7.4.6
   ATP + CDP ⇌ ADP + CTP  (cytosol)
   Genes: NODE_2_length_1413223_cov_135_813849_638
   Rhea 25237, 25238; KEGG R00570; MetaNetX MNXR101936

40. Nucleoside-triphosphatase (CTP), EC 3.6.1.15, 3.6.1.5
   CTP + H2O → CDP + H+ + Phosphate  (cytosol)
   Genes: NODE_1_length_1542392_cov_147_430823_1027
   Rhea 29387, 29388; KEGG R00569; MetaNetX MNXR102045

41. Ribonucleoside-diphosphate reductase (CDP), EC 1.17.4.1
   CDP + Reduced thioredoxin → DCDP + H2O + Oxidized thioredoxin  (cytosol)
   Genes: NODE_1_length_1542392_cov_147_430823_215 or NODE_2_length_1413223_cov_135_813849_1319 or NODE_2_length_1413223_cov_135_813849_93 or NODE_6_length_208685_cov_157_271931_72 or (NODE_2_length_1413223_cov_135_813849_468 and NODE_2_length_1413223_cov_135_813849_469 and NODE_2_length_1413223_cov_135_813849_471)
   KEGG R02024; MetaNetX MNXR104064

42. Cytidylate kinase (dCMP), EC 2.7.4.13, 2.7.4.14, 2.7.4.25
   ATP + DCMP ⇌ ADP + DCDP  (cytosol)
   Genes: NODE_2_length_1413223_cov_135_813849_619
   Rhea 25094, 25095; KEGG R01665; MetaNetX MNXR97053

43. Nucleoside-diphosphate kinase (ATP:dCDP), EC 2.7.4.6
   ATP + DCDP ⇌ ADP + DCTP  (cytosol)
   Genes: NODE_2_length_1413223_cov_135_813849_638
   Rhea 27678, 27679; KEGG R02326; MetaNetX MNXR101939

44. Nucleoside triphosphate pyrophosphorylase (dctp), EC 3.6.1.12, 3.6.1.65, 3.6.1.9
   DCTP + H2O → DCMP + H+ + Diphosphate  (cytosol)
   Genes: NODE_11_length_48513_cov_170_153956_22 or NODE_2_length_1413223_cov_135_813849_888 or NODE_3_length_604838_cov_116_876490_201 or NODE_8_length_141455_cov_162_259623_102
   Rhea 22636, 22637; KEGG R01668; MetaNetX MNXR97203

45. 5'-nucleotidase (dCMP), EC 3.1.3.5, 3.1.3.89
   DCMP + H2O → Deoxycytidine + Phosphate  (cytosol)
   Genes: NODE_1_length_1542392_cov_147_430823_762
   Rhea 29363, 29364; KEGG R01664; MetaNetX MNXR102033

46. Deoxycytidine deaminase, EC 3.5.4.5
   Deoxycytidine + H2O + H+ → Deoxyuridine + Ammonium  (cytosol)
   Genes: NODE_1_length_1542392_cov_147_430823_583
   Rhea 13433, 13434; KEGG R02485; MetaNetX MNXR97207

47. Deoxyuridine kinase (ATP:Deoxyuridine), EC 2.7.1.145, 2.7.1.21
   ATP + Deoxyuridine → ADP + DUMP + H+  (cytosol)
   Genes: NODE_4_length_390096_cov_162_511842_228
   Rhea 28206, 28207; KEGG R02099; MetaNetX MNXR97817

48. 5'-nucleotidase (dUMP), EC 3.1.3.5, 3.1.3.89
   DUMP + H2O → Deoxyuridine + Phosphate  (cytosol)
   Genes: NODE_1_length_1542392_cov_147_430823_1538 or NODE_1_length_1542392_cov_147_430823_762 or NODE_4_length_390096_cov_162_511842_154
   Rhea 29355, 29356; KEGG R02102; MetaNetX MNXR102028

49. Uridylate kinase (dUMP), EC 2.7.4.13, 2.7.4.4, 2.7.4.9
   ATP + DUMP ⇌ ADP + DUDP  (cytosol)
   Genes: NODE_2_length_1413223_cov_135_813849_871
   Rhea 30655, 30656; KEGG R02098; MetaNetX MNXR105160

50. Nucleoside-diphosphate kinase (ATP:dUDP), EC 2.7.4.6
   ATP + DUDP ⇌ ADP + DUTP  (cytosol)
   Genes: NODE_2_length_1413223_cov_135_813849_638
   Rhea 28582, 28583; KEGG R02331; MetaNetX MNXR101938

51. Nucleoside triphosphate pyrophosphorylase (ctp), EC 3.6.1.65, 3.6.1.8, 3.6.1.9
   CTP + H2O → CMP + H+ + Diphosphate  (cytosol)
   Genes: NODE_11_length_48513_cov_170_153956_22 or NODE_2_length_1413223_cov_135_813849_888 or NODE_3_length_604838_cov_116_876490_201 or NODE_8_length_141455_cov_162_259623_102
   Rhea 27762, 27763; KEGG R00515; MetaNetX MNXR102053

52. Ribonucleoside triphosphate reductase  CTP, EC 1.17.4.2
   CTP + Reduced thioredoxin → DCTP + H2O + Oxidized thioredoxin  (cytosol)
   Genes: NODE_1_length_1542392_cov_147_430823_1317 or NODE_1_length_1542392_cov_147_430823_215 or NODE_2_length_1413223_cov_135_813849_1319
   KEGG R02022; MetaNetX MNXR104076

53. Diguanylate cyclase
   2 GTP → Cyclic diguanosine monophosphate + 2 Diphosphate  (cytosol)
   Genes: NODE_1_length_1542392_cov_147_430823_842 or NODE_2_length_1413223_cov_135_813849_1020 or NODE_3_length_604838_cov_116_876490_501 or NODE_3_length_604838_cov_116_876490_502 or NODE_4_length_390096_cov_162_511842_148 or NODE_4_length_390096_cov_162_511842_209 or NODE_4_length_390096_cov_162_511842_256 or NODE_7_length_141729_cov_123_739333_90
   MetaNetX MNXR97353

54. GTP amine hydrolysis (spontaneous)
   GTP + H2O + H+ → Ammonium + XTP  (cytosol)
   Genes: none (spontaneous)
   MetaNetX MNXR100459

55. Nucleoside triphosphate pyrophosphorylase (xtp), EC 3.6.1.-, 3.6.1.66
   H2O + XTP → H+ + Diphosphate + Xanthosine 5'-phosphate  (cytosol)
   Genes: NODE_1_length_1542392_cov_147_430823_413
   Rhea 28610, 28611; KEGG R02720; MetaNetX MNXR102051

56. Linear diguanylate phosphodiesterase
   5-Phosphoguanylyl(3->5)guanosine + H2O → 2 GMP + H+  (cytosol)
   MetaNetX MNXR101036

57. Nucleoside-diphosphate kinase (ATP:GDP), EC 2.7.4.6
   ATP + GDP ⇌ ADP + GTP  (cytosol)
   Genes: NODE_2_length_1413223_cov_135_813849_638
   Rhea 27686, 27687; KEGG R00330; MetaNetX MNXR96119

58. Nucleoside-diphosphate kinase (ATP:UDP), EC 2.7.4.6
   ATP + UDP ⇌ ADP + UTP  (cytosol)
   Genes: NODE_2_length_1413223_cov_135_813849_638
   Rhea 25098, 25099; KEGG R00156; MetaNetX MNXR101935

59. Nucleoside triphosphate pyrophosphorylase (utp), EC 3.6.1.8, 3.6.1.9
   H2O + UTP → H+ + Diphosphate + UMP  (cytosol)
   Genes: NODE_11_length_48513_cov_170_153956_22
   Rhea 29395, 29396; KEGG R00662; MetaNetX MNXR102055

60. Ribonucleoside triphosphate reductase  UTP, EC 1.17.4.2
   Reduced thioredoxin + UTP → DUTP + H2O + Oxidized thioredoxin  (cytosol)
   Genes: NODE_1_length_1542392_cov_147_430823_1317 or NODE_1_length_1542392_cov_147_430823_215 or NODE_2_length_1413223_cov_135_813849_1319
   KEGG R02023; MetaNetX MNXR104079

61. Nicotinate-nucleotide adenylyltransferase, EC 2.7.7.1, 2.7.7.18
   ATP + H+ + Nicotinate D-ribonucleotide ⇌ Deamino-NAD+ + Diphosphate  (cytosol)
   Genes: NODE_1_length_1542392_cov_147_430823_552
   Rhea 22860, 22861; KEGG R03005; MetaNetX MNXR101978

62. 5'-nucleotidase (CMP), EC 3.1.3.5, 3.1.3.91
   CMP + H2O → Cytidine + Phosphate  (cytosol)
   Genes: NODE_1_length_1542392_cov_147_430823_762
   Rhea 29367, 29368; KEGG R00511; MetaNetX MNXR102034

63. Cytidine deaminase, EC 3.5.4.5
   Cytidine + H2O + H+ → Ammonium + Uridine  (cytosol)
   Genes: NODE_1_length_1542392_cov_147_430823_583
   Rhea 16069, 16070; KEGG R01878; MetaNetX MNXR97039

64. ATP:cytidine 5'-phosphotransferase, EC 2.7.1.213, 2.7.1.48
   ATP + Cytidine → ADP + CMP + H+  (cytosol)
   Genes: NODE_1_length_1542392_cov_147_430823_509
   Rhea 24674, 24675; KEGG R00513; MetaNetX MNXR97041

65. Cytidine kinase (GTP), EC 2.7.1.213, 2.7.1.48
   Cytidine + GTP → CMP + GDP + H+  (cytosol)
   Genes: NODE_1_length_1542392_cov_147_430823_509 or NODE_3_length_604838_cov_116_876490_575
   Rhea 28162, 28163; KEGG R00517; MetaNetX MNXR97042

66. 5'-nucleotidase (AMP), EC 3.1.3.5
   AMP + H2O → Adenosine + Phosphate  (cytosol)
   Genes: NODE_1_length_1542392_cov_147_430823_762
   Rhea 29375, 29376; KEGG R00183; MetaNetX MNXR102037

67. Nucleoside-triphosphatase (GTP), EC 3.6.1.15, 3.6.1.5, 3.6.5.1, 3.6.5.2, 3.6.5.3, 3.6.5.4, 3.6.5.5, 3.6.5.6
   GTP + H2O → GDP + H+ + Phosphate  (cytosol)
   Genes: NODE_1_length_1542392_cov_147_430823_1027
   Rhea 19669, 19670; KEGG R00335; MetaNetX MNXR102043

68. Nucleoside triphosphate pyrophosphorylase (gtp), EC 3.6.1.-, 3.6.1.8, 3.6.1.9
   GTP + H2O → GMP + H+ + Diphosphate  (cytosol)
   Genes: NODE_11_length_48513_cov_170_153956_22 or NODE_1_length_1542392_cov_147_430823_117 or NODE_1_length_1542392_cov_147_430823_1361 or NODE_6_length_208685_cov_157_271931_3
   Rhea 29391, 29392; KEGG R00426; MetaNetX MNXR102052

69. Nucleoside triphosphate pyrophosphorylase (atp), EC 3.6.1.8, 3.6.1.9
   ATP + H2O → AMP + H+ + Diphosphate  (cytosol)
   Genes: NODE_11_length_48513_cov_170_153956_22
   Rhea 14245, 14246; KEGG R00087; MetaNetX MNXR102054

70. 3',5'-cyclic-nucleotide phosphodiesterase, EC 3.1.4.17, 3.1.4.53
   CAMP + H2O → AMP + H+  (cytosol)
   Genes: NODE_1_length_1542392_cov_147_430823_897
   Rhea 25277, 25278; KEGG R00191; MetaNetX MNXR95886

71. Ribonucleoside-diphosphate reductase (ADP), EC 1.17.4.1
   ADP + Reduced thioredoxin → DADP + H2O + Oxidized thioredoxin  (cytosol)
   Genes: NODE_1_length_1542392_cov_147_430823_215 or NODE_2_length_1413223_cov_135_813849_1319 or NODE_2_length_1413223_cov_135_813849_93 or NODE_6_length_208685_cov_157_271931_72 or (NODE_2_length_1413223_cov_135_813849_468 and NODE_2_length_1413223_cov_135_813849_469 and NODE_2_length_1413223_cov_135_813849_471)
   KEGG R02017; MetaNetX MNXR104060

72. Deoxyadenylate kinase, EC 2.7.4.11, 2.7.4.13, 2.7.4.3
   ATP + DAMP ⇌ ADP + DADP  (cytosol)
   Genes: NODE_24_length_2246_cov_8_820655_1
   Rhea 23100, 23101; KEGG R01547; MetaNetX MNXR96117

73. Nucleoside-diphosphate kinase (ATP:dADP), EC 2.7.4.6
   ATP + DADP ⇌ ADP + DATP  (cytosol)
   Genes: NODE_2_length_1413223_cov_135_813849_638
   Rhea 27674, 27675; KEGG R01137; MetaNetX MNXR101940

74. DATP amine hydrolysis (spontaneous)
   DATP + H2O + H+ → DITP(4-) + Ammonium  (cytosol)
   Genes: none (spontaneous)
   MetaNetX MNXR97174

75. Nucleoside triphosphate pyrophosphorylase (ditp), EC 3.6.1.-, 3.6.1.66
   DITP(4-) + H2O → DIMP C10H12N4O7P + H+ + Diphosphate  (cytosol)
   Genes: NODE_11_length_48513_cov_170_153956_22 or NODE_1_length_1542392_cov_147_430823_413
   Rhea 28342, 28343; KEGG R03531; MetaNetX MNXR102050

76. 5'-nucleotidase (dIMP)
   DIMP C10H12N4O7P + H2O → Deoxyinosine + Phosphate  (cytosol)
   Rhea 29383, 29384; MetaNetX MNXR102031

77. Nucleoside triphosphate pyrophosphorylase (datp), EC 3.6.1.19, 3.6.1.9
   DATP + H2O → DAMP + H+ + Diphosphate  (cytosol)
   Genes: NODE_11_length_48513_cov_170_153956_22 or NODE_3_length_604838_cov_116_876490_193
   Rhea 28334, 28335; MetaNetX MNXR97173

78. 5'-nucleotidase (dAMP), EC 3.1.3.5, 3.1.3.89
   DAMP + H2O → Deoxyadenosine + Phosphate  (cytosol)
   Genes: NODE_1_length_1542392_cov_147_430823_762
   Rhea 29371, 29372; KEGG R02088; MetaNetX MNXR102036

79. Ribonucleoside-diphosphate reductase (GDP), EC 1.17.4.1
   GDP + Reduced thioredoxin → DGDP + H2O + Oxidized thioredoxin  (cytosol)
   Genes: NODE_1_length_1542392_cov_147_430823_215 or NODE_2_length_1413223_cov_135_813849_1319 or NODE_2_length_1413223_cov_135_813849_93 or NODE_6_length_208685_cov_157_271931_72 or (NODE_2_length_1413223_cov_135_813849_468 and NODE_2_length_1413223_cov_135_813849_469 and NODE_2_length_1413223_cov_135_813849_471)
   KEGG R02019; MetaNetX MNXR104062

80. Deoxyguanylate kinase (dGMP:ATP), EC 2.7.4.12, 2.7.4.13, 2.7.4.8
   ATP + DGMP ⇌ ADP + DGDP  (cytosol)
   Genes: NODE_1_length_1542392_cov_147_430823_1017
   Rhea 12697, 12698; KEGG R02090; MetaNetX MNXR97320

81. Nucleoside-diphosphate kinase (ATP:dGDP), EC 2.7.4.6
   ATP + DGDP ⇌ ADP + DGTP  (cytosol)
   Genes: NODE_2_length_1413223_cov_135_813849_638
   Rhea 27690, 27691; KEGG R01857; MetaNetX MNXR96118

82. Nucleoside triphosphate pyrophosphorylase (dgtp), EC 3.6.1.-, 3.6.1.19, 3.6.1.9
   DGTP + H2O → DGMP + H+ + Diphosphate  (cytosol)
   Genes: NODE_11_length_48513_cov_170_153956_22 or NODE_1_length_1542392_cov_147_430823_117 or NODE_1_length_1542392_cov_147_430823_1361 or NODE_6_length_208685_cov_157_271931_3
   Rhea 28362, 28363; KEGG R01855; MetaNetX MNXR102049

83. 5'-nucleotidase (dGMP), EC 3.1.3.5, 3.1.3.89
   DGMP + H2O → Deoxyguanosine + Phosphate  (cytosol)
   Genes: NODE_1_length_1542392_cov_147_430823_762
   Rhea 29379, 29380; KEGG R01968; MetaNetX MNXR102038

84. Ribonucleoside-diphosphate reductase (UDP), EC 1.17.4.1
   Reduced thioredoxin + UDP → DUDP + H2O + Oxidized thioredoxin  (cytosol)
   Genes: NODE_1_length_1542392_cov_147_430823_215 or NODE_2_length_1413223_cov_135_813849_1319 or NODE_2_length_1413223_cov_135_813849_93 or NODE_6_length_208685_cov_157_271931_72 or (NODE_2_length_1413223_cov_135_813849_468 and NODE_2_length_1413223_cov_135_813849_469 and NODE_2_length_1413223_cov_135_813849_471)
   KEGG R02018; MetaNetX MNXR104066

85. Ribonucleoside triphosphate reductase  ATP, EC 1.17.4.2
   ATP + Reduced thioredoxin → DATP + H2O + Oxidized thioredoxin  (cytosol)
   Genes: NODE_1_length_1542392_cov_147_430823_1317 or NODE_1_length_1542392_cov_147_430823_215 or NODE_2_length_1413223_cov_135_813849_1319
   KEGG R02014; MetaNetX MNXR104070

86. Ribonucleoside triphosphate reductase  GTP, EC 1.17.4.2
   GTP + Reduced thioredoxin → DGTP + H2O + Oxidized thioredoxin  (cytosol)
   Genes: NODE_1_length_1542392_cov_147_430823_1317 or NODE_1_length_1542392_cov_147_430823_215 or NODE_2_length_1413223_cov_135_813849_1319
   KEGG R02020; MetaNetX MNXR104073

87. DTMP kinase, EC 2.7.4.12, 2.7.4.13, 2.7.4.9
   ATP + DTMP ⇌ ADP + DTDP  (cytosol)
   Genes: NODE_11_length_48513_cov_170_153956_48
   Rhea 13517, 13518; KEGG R02094; MetaNetX MNXR97804

88. Nucleoside-diphosphate kinase (ATP:dTDP), EC 2.7.4.6
   ATP + DTDP ⇌ ADP + DTTP  (cytosol)
   Genes: NODE_2_length_1413223_cov_135_813849_638
   Rhea 27682, 27683; KEGG R02093; MetaNetX MNXR101937

89. Nucleoside triphosphate pyrophosphorylase (dttp), EC 3.6.1.19, 3.6.1.9
   DTTP + H2O → DTMP + H+ + Diphosphate  (cytosol)
   Genes: NODE_11_length_48513_cov_170_153956_22
   Rhea 28534, 28535; KEGG R11323; MetaNetX MNXR97809

90. 5'-nucleotidase (dTMP), EC 3.1.3.35, 3.1.3.5, 3.1.3.89
   DTMP + H2O → Phosphate + Thymidine  (cytosol)
   Genes: NODE_1_length_1542392_cov_147_430823_1538 or NODE_1_length_1542392_cov_147_430823_762 or NODE_4_length_390096_cov_162_511842_154
   Rhea 11080, 11081; KEGG R01569; MetaNetX MNXR102035

91. Thymidine kinase (ATP:thymidine), EC 2.7.1.145, 2.7.1.21
   ATP + Thymidine → ADP + DTMP + H+  (cytosol)
   Genes: NODE_4_length_390096_cov_162_511842_228
   Rhea 19129, 19130; KEGG R01567; MetaNetX MNXR104885

Subsystem: Nucleotide Salvage Pathway